Cardiolipin Biosynthesis CL(18:1(9Z)/16:0/14:0/16:1(9Z)) (SMP0214041)

Organism: Homo sapiens
Category: Metabolite Pathway / Metabolic

Summary:
Cardiolipin (CL) is an important component of the inner mitochondrial membrane where it constitutes about 20% of the total lipid composition. It is essential for the optimal function of numerous enzymes that are involved in mitochondrial energy metabolism (Wikipedia). Cardiolipin biosynthesis occurs mainly in the mitochondria, but there also exists an alternative synthesis route for CDP-diacylglycerol that takes place in the endoplasmic reticulum. This second route may supplement this pathway. All membrane-localized enzymes are coloured dark green in the image. First, dihydroxyacetone phosphate (or glycerone phosphate) from glycolysis is used by the cytosolic enzyme glycerol-3-phosphate dehydrogenase [NAD(+)] to synthesize sn-glycerol 3-phosphate. Second, the mitochondrial outer membrane enzyme glycerol-3-phosphate acyltransferase esterifies an acyl-group to the sn-1 position of sn-glycerol 3-phosphate to form 1-acyl-sn-glycerol 3-phosphate (lysophosphatidic acid or LPA). Third, the enzyme 1-acyl-sn-glycerol-3-phosphate acyltransferase converts LPA into phosphatidic acid (PA or 1,2-diacyl-sn-glycerol 3-phosphate) by esterifying an acyl-group to the sn-2 position of the glycerol backbone. PA is then transferred to the inner mitochondrial membrane to continue cardiolipin synthesis. Fourth, magnesium-dependent phosphatidate cytidylyltransferase catalyzes the conversion of PA into CDP-diacylglycerol. Fifth, CDP-diacylglycerol--glycerol-3-phosphate 3-phosphatidyltransferase synthesizes phosphatidylglycerophosphate (PGP). Sixth, phosphatidylglycerophosphatase and protein-tyrosine phosphatase dephosphorylates PGP to form phosphatidylglycerol (PG). Last, cardiolipin synthase catalyzes the synthesis of cardiolipin by transferring a phosphatidyl group from a second CDP-diacylglycerol to PG. It requires a divalent metal cation cofactor.

Reactions among these elements:
1. Cytidine triphosphate + PA(18:1(9Z)/16:0) => Pyrophosphate + CDP-DG(18:1(9Z)/16:0); catalyst: Phosphatidate cytidylyltransferase 2 (CDS2)
2. Dihydroxyacetone phosphate + NADH => Glycerol 3-phosphate + NAD; catalyst: Glycerol-3-phosphate dehydrogenase [NAD(+)], cytoplasmic (GPD1)
3. CDP-DG(18:1(9Z)/16:0) + Glycerol 3-phosphate => PGP(18:1(9Z)/16:0) + Cytidine monophosphate; catalyst: CDP-diacylglycerol--glycerol-3-phosphate 3-phosphatidyltransferase, mitochondrial (PGS1)
4. Oleoyl-CoA + Glycerol 3-phosphate => Coenzyme A + LysoPA(18:1(9Z)/0:0); catalyst: Glycerol-3-phosphate acyltransferase (GPAM), glycerol-3-phosphate acyltransferase

Proteins:
Glycerol-3-phosphate dehydrogenase [NAD(+)], cytoplasmic (GPD1, P21695); 1-Acyl-sn-glycerol-3-phosphate acyltransferase epsilon (AGPAT5, Q9NUQ2); Phosphatidate cytidylyltransferase 2 (CDS2, O95674); CDP-diacylglycerol--glycerol-3-phosphate 3-phosphatidyltransferase, mitochondrial (PGS1, Q32NB8); Phosphatidylglycerophosphatase and protein-tyrosine phosphatase 1 (PTPMT1, Q8WUK0); Cardiolipin synthase (CRLS1, Q9UJA2); Glycerol-3-phosphate acyltransferase

Genes in the diagram:
GPAM

Metabolites:
CDP-DG(14:0/16:1(9Z)); CDP-DG(18:1(9Z)/16:0); Coenzyme A; Cytidine monophosphate; Cytidine triphosphate; Dihydroxyacetone phosphate; Glycerol 3-phosphate; Hydrogen Ion; LysoPA(18:1(9Z)/0:0); NAD; NADH; Oleoyl-CoA; PA(18:1(9Z)/16:0); PG(16:0/16:0); PGP(18:1(9Z)/16:0); Phosphate; Pyrophosphate; Water

References:
PMID 16678169, PMID 21173190, PMID 22409430, PMID 18238778, PMID 24549054, PMID 7772607, PMID 14702039, PMID 17974005